AGORA2 Bacillus atrophaeus str Dugway: Fructose and mannose metabolism
Organism: Bacillus atrophaeus str Dugway
21 reactions and 38 genes.

- Allulose 6-phosphate ⇌ D-Fructose 6-phosphate in the cytosol. Allulose 6-phosphate epimerase (EC 5.1.3, 5.1.3.-), encoded by BATR_RS14305.
- ADP + D-Fructose 6-phosphate ⇌ AMP + D-Fructose 1,6-bisphosphate + proton in the cytosol. ADP:D-fructose-6-phosphate 1-phosphotransferase, encoded by BATR_RS12080 or WP_003326663.1.
- D-Fructose 6-phosphate + ITP(3-) ⇌ D-Fructose 1,6-bisphosphate + proton + IDP(3-) in the cytosol. ITP:D-fructose-6-phosphate 1-phosphotransferase, encoded by WP_003328098.1 or BATR_RS20315 or BATR_RS20320 or BATR_RS05490.
- D-Mannitol 1-phosphate + Nicotinamide adenine dinucleotide ⇌ D-Fructose 6-phosphate + proton + Nicotinamide adenine dinucleotide - reduced in the cytosol. mannitol-1-phosphate 5-dehydrogenase (EC 1.1.1.17), encoded by (WP_004430325.1 or BATR_RS00905) or (BATR_RS00905 or WP_004430325.1).
- D-Mannose 6-phosphate ⇌ D-Fructose 6-phosphate in the cytosol. Mannose-6-Phosphate Isomerase (EC 5.3.1.8), encoded by (WP_003326683.1 or BATR_RS01625 or BATR_RS18355) or WP_003328226.1.
- D-Fructose 6-phosphate + UTP → D-Fructose 1,6-bisphosphate + proton + UDP in the cytosol. UTP:D-Fructose-6-Phosphate 1-Phosphotransferase, encoded by BATR_RS20315 or WP_003328098.1 or BATR_RS20320 or BATR_RS05490.
- ATP + Erythritol ⇌ ADP + D-Erythritol 4-phosphate in the cytosol. ATP:erythritol 4-phosphotransferase, encoded by BATR_RS11700 or WP_003327832.1.
- beta-D-fructofuranose 2,6-bisphosphate(4-) + Water → D-Fructose 6-phosphate + hydrogenphosphate in the cytosol. Fructose-2, 6-Bisphosphate 2-Phosphatase (EC 3.1.3.46), encoded by BATR_RS11645.
- ATP + L-fucose → ADP + L-Fucose 1-phosphate + proton in the cytosol. Fucokinase (EC 2.7.1.52), encoded by BATR_RS09110 or WP_003327237.1.
- Water + mannotriose (beta-1,4) ⇌ D-Galactose + Melibiose in the cytosol. Alpha-galactosidase (EC 3.2.1.22), encoded by BATR_RS04325.
- L-Rhamnose ⇌ L-Rhamnulose in the cytosol. L-rhamnose isomerase (EC 5.3.1.14), encoded by (BATR_RS00205 or WP_004429946.1) or (BATR_RS00205 or WP_004429946.1).
- ATP + L-Rhamnulose → ADP + proton + L-Rhamnulose 1-phosphate in the cytosol. rhamnulokinase (EC 2.7.1.5), encoded by WP_004429941.1 or BATR_RS00195.
- L-Rhamnulose 1-phosphate ⇌ Dihydroxyacetone phosphate + (S)-lactaldehyde in the cytosol. Rhamnulose-1-phosphate aldolase (EC 4.1.2.19), encoded by BATR_RS00185 and BATR_RS00185.
- D-Fructose 1-phosphate ⇌ Dihydroxyacetone phosphate + D-Glyceraldehyde in the cytosol. D-Fructose 1-Phosphate D-Glyceraldehyde-3-Phosphate-Lyase (EC 4.1.2.13), encoded by BATR_RS12710 or BATR_RS02660.
- ATP + D-Glyceraldehyde → ADP + Glyceraldehyde 3-phosphate + proton in the cytosol. Triokinase (EC 2.7.1.28), encoded by BATR_RS05050 or WP_013390707.1 or BATR_RS02520.
- Nicotinamide adenine dinucleotide + D-glucitol → D-Fructose + proton + Nicotinamide adenine dinucleotide - reduced in the cytosol. D-Sorbitol Dehydrogenase (D-Fructose Producing) (EC 1.1.1.14, 1.1.1.15), encoded by BATR_RS05240 or BATR_RS04875 or WP_003328517.1.
- ATP + D-Fructose → ADP + D-Fructose 6-phosphate + proton in the cytosol. Hexokinase (D-Fructose:ATP) (EC 2.7.1.1, 2.7.1.4), no gene assigned.
- ATP + D-Fructose → ADP + D-Fructose 1-phosphate + proton in the cytosol. Ketohexokinase (EC 2.7.1.3), encoded by BATR_RS05950.
- D-glucose ⇌ D-Fructose in the cytosol. xylose isomerase (EC 5.3.1.5), encoded by WP_003328038.1 or (AAHT65_RS01490 or BATR_RS00100).
- Water + Nicotinamide adenine dinucleotide + Salicylaldehyde ⇌ 2 proton + Nicotinamide adenine dinucleotide - reduced + Salicylic acid, o-Hydroxybenzoic acid in the cytosol. salicylaldehyde:NAD+ oxidoreductase, encoded by BATR_RS15315 or WP_003328886.1.
- D-Tagatose 6-phosphate + UTP ⇌ proton + D-Tagatose 1,6-biphosphate + UDP in the cytosol. UTP:D-Tagatose 6-phosphate 1-phosphotransferase, encoded by BATR_RS20320 or BATR_RS05490 or BATR_RS20315 or WP_003328098.1.

Genes: BATR_RS12080, WP_003326663.1, BATR_RS14305, BATR_RS11700, WP_003327832.1, BATR_RS12710, BATR_RS02660, BATR_RS11645, BATR_RS09110, WP_003327237.1, WP_003328098.1, BATR_RS20315, BATR_RS20320, BATR_RS05490, BATR_RS05950, WP_004430325.1, BATR_RS00905, WP_003326683.1, BATR_RS01625, BATR_RS18355, WP_003328226.1, BATR_RS04325, BATR_RS00205, WP_004429946.1, WP_004429941.1, BATR_RS00195, BATR_RS00185, BATR_RS05240, BATR_RS04875, WP_003328517.1, BATR_RS15315, WP_003328886.1, BATR_RS05050, WP_013390707.1, BATR_RS02520, WP_003328038.1, AAHT65_RS01490, BATR_RS00100